Lysine biosynthesis in Mycobacteroides franklinii
Subsystem of 948102.3 (emmamglass/ProbioticsAndWomensHealth), a genome-scale metabolic model of Mycobacteroides franklinii. It holds 11 reactions and 32 genes.
The model file names no subsystems; reactions are grouped by the subsystem or pathway that their identifiers have in BiGG, VMH, KEGG or MetaCyc, so a group may be only a fragment of its pathway.
Identifiers like hgi:ABY42_18025 are KEGG genes, often of other species, which seem to stand in for this genome's matching genes.

1. N-Succinyl-LL-2,6-diaminoheptanedioate amidohydrolase (rxn01973_c), EC 3.5.1.18
   N-Succinyl-L-2,6-diaminopimelate + H2O <=> LL-2,6-Diaminopimelate + Succinate  (cytosol)
   Genes: hgi:ABY42_18025 or miz:BAB75_07190 or tkr:C7K43_02370 or pws:A7983_01480

2. DAPE (rxn27789_c), EC 5.1.1.7
   LL-2,6-Diaminopimelate <=> meso-2,6-Diaminopimelate  (cytosol)
   Genes: mab:MAB_3043c

3. DAP-decarboxylase (rxn27788_c), EC 4.1.1.20
   meso-2,6-Diaminopimelate + H+ => CO2 + L-Lysine  (cytosol)
   Genes: mabb:MASS_1426 or caer:CSV91_01285 or odi:ODI_R2449 or msal:DSM43276_01012 or alo:CRK58265

4. N6-(L-1,3-Dicarboxypropyl)-L-Lysine:Nad+ Oxidoreductase (L-Lysine-Forming) (rxn00510_c), EC 1.5.1.7
   Saccharopine + H2O + NAD <=> NADH + 2-Oxoglutarate + L-Lysine + H+  (cytosol)
   Genes: msm:MSMEG_4632 or miz:BAB75_17720

5. 2-Aminoadipic Aminotransferase (rxn17384_c), EC 2.6.1.39
   L-2-Aminoadipate + 2-Oxoglutarate <=> 2-Oxoadipate + L-Glutamate  (cytosol)
   Genes: otk:C6570_02750 or sgb:WQO_12230 or dgi:Desgi_0526 or sci:B446_21065 or dml:Dmul_28110

6. N-Succinyl-L-2,6-Diaminoheptanedioate:2-Oxoglutarate Amino-Transferase (rxn03087_c), EC 2.6.1.17
   2-Oxoglutarate + N-Succinyl-L-2,6-diaminopimelate <=> L-Glutamate + N-Succinyl-L-2-amino-6-oxopimelate  (cytosol)
   Genes: mab:MAB_0847c or mab:MAB_2339 or crd:CRES_0728 or rha:RHA1_ro10420

7. Succinyl-Coa:2,3,4,5-Tetrahydropyridine-2,6-Dicarboxylate N-Succinyltransferase (rxn03031_c), EC 2.3.1.117
   tetrahydrodipicolinate + H2O + Succinyl-CoA <=> N-Succinyl-L-2-amino-6-oxopimelate + CoA  (cytosol)
   Genes: slau:SLA_1436 or miz:BAB75_07185

8. Udp-N-Acetylmuramoyl-L-Alanyl-D-Glutamate:(L)-Meso-2,6-Diaminoheptanedioate Gamma-Ligase (Adp-Forming) (rxn02011_c), EC 6.3.2.13
   UDP-N-acetylmuramoyl-L-alanyl-D-glutamate + ATP + meso-2,6-Diaminopimelate => UDP-N-acetylmuramoyl-L-alanyl-D-gamma-glutamyl-meso-2-6-diaminopimelate + ADP + Phosphate + H+  (cytosol)
   Genes: pib:BBD41_25850 or noo:FE634_13575 or miz:BAB75_10870

9. UDP-N-acetylmuramoyl-L-alanyl-D-glutamyl-meso-2,6-diaminopimeloyl-D-alanyl-D-alanine synthetase (rxn13914_c), EC 6.3.2.10, 6.3.2.15
   UDP-N-acetylmuramoyl-L-alanyl-D-gamma-glutamyl-meso-2-6-diaminopimelate + ATP + Ala-Ala <=> UDP-N-acetylmuramoyl-L-alanyl-D-glutamyl-6-carboxy-L-lysyl-D-alanyl- D-alanine + ADP + Phosphate + H+  (cytosol)
   Genes: net:Neut_0908 or msao:MYCSP_08800 or halk:CUU95_12670 or hmo:HM1_1592

10. (S)-2,3,4,5-tetrahydropyridine-2,6-dicarboxylate:NAD(P)+ oxidoreductase (rxn27816_c), EC 1.3.1.26
   NAD + tetrahydrodipicolinate <=> Dihydrodipicolinate + NADH + H+  (cytosol)
   Genes: mabl:MMASJCM_3100 or msal:DSM43276_00644

11. (S)-2,3,4,5-tetrahydropyridine-2,6-dicarboxylate:NAD(P)+ oxidoreductase (rxn27815_c), EC 1.3.1.26
   NADP + tetrahydrodipicolinate <=> NADPH + H+ + Dihydrodipicolinate  (cytosol)
   Genes: mabl:MMASJCM_3100 or msal:DSM43276_00644